Path2Models BMID000000140486: Biosynthesis of vancomycin group antibiotics
Organism: Legionella pneumophila (strain Lens)
1 reaction and 1 gene.
The model assigns no subsystems; reactions are grouped by the KEGG pathway of their KEGG reaction, so a group may be only a fragment of its pathway. Arrows are two-way because the pipeline did not curate directions.

reaction | equation | compartment | EC | gene rule | PMID
dTDPglucose 4,6-hydro-lyase | H2O + dTDP-4-dehydro-6-deoxy-alpha-D-glucose ⇌ dTDP-alpha-D-glucose | intracellular | 4.2.1.46 | lpl0795 | -